A KEGG organism pathway
Organism: Serratia sp. FS14 (Prokaryotes > Bacteria > Enterobacteria > Serratia)
Genes are placed on KEGG's reference pathway by orthology. The organism may not use every step.

## Genes
- L085_00195: DNA mismatch repair protein MutS [K03555]
- mutL (L085_02235): DNA mismatch repair protein [K03572]
- L085_08960: DNA mismatch repair protein [K03573]
- uvrD (L085_05350): DNA-dependent helicase II [K03657; EC 5.6.2.4]
- L085_22850: hypothetical protein [K03657; EC 5.6.2.4]
- sbcB (L085_12125): exonuclease I [K01141; EC 3.1.11.1]
- xseA (L085_10085): exodeoxyribonuclease VII large subunit [K03601; EC 3.1.11.6]
- L085_23435: exodeoxyribonuclease VII small subunit [K03602; EC 3.1.11.6]
- L085_19020: exodeoxyribonuclease X [K10857; EC 3.1.11.-]
- L085_08500: ssDNA exonuclease RecJ [K07462; EC 3.1.-.-]
- L085_06180: single-stranded DNA-binding protein [K03111]
- L085_08570: single stranded DNA-binding protein [K03111]
- dnaE (L085_09220): DNA polymerase III subunit alpha [K02337; EC 2.7.7.7]
- L085_04600: DNA polymerase III subunit beta [K02338; EC 2.7.7.7]
- L085_23180: DNA polymerase III subunits gamma and tau [K02343; EC 2.7.7.7]
- holA (L085_22580): DNA polymerase III subunit delta [K02340; EC 2.7.7.7]
- L085_19155: DNA polymerase III subunit delta' [K02341; EC 2.7.7.7]
- L085_24130: DNA polymerase III subunit epsilon [K02342; EC 2.7.7.7]
- L085_12130: hypothetical protein [K02345; EC 2.7.7.7]
- L085_18990: DNA polymerase III subunit theta [K02345; EC 2.7.7.7]
- L085_01615: DNA polymerase III subunit chi [K02339; EC 2.7.7.7]
- L085_01045: DNA polymerase III subunit psi [K02344; EC 2.7.7.7]
- ligA (L085_10910): NAD-dependent DNA ligase LigA [K01972; EC 6.5.1.2]
- L085_03045: DNA adenine methylase [K06223; EC 2.1.1.72]

Name of this pathway: Mismatch repair - Serratia sp. FS14
KEGG pathway serf03430
Class: Genetic Information Processing > Replication and repair
